# De Novo Triacylglycerol Biosynthesis TG(18:4(6Z,9Z,12Z,15Z)/22:4(7Z,10Z,13Z,16Z)/20:5(5Z,8Z,11Z,14Z,17Z)) (SMP0158022, PW159691)

Organism: Bos taurus
Category: Metabolite Pathway / Metabolic
Propagated by homology from SMP0025865

## Summary
A triglyceride (TG, triacylglycerol, TAG, or triacylglyceride) is an ester derived from glycerol and three fatty acids. Triglycerides are the main constituents of body fat in humans and other animals, as well as vegetable fat. They are also present in the blood to enable the bidirectional transference of adipose fat and blood glucose from the liver, and are a major component of human skin oils. (Wikipedia) De novo biosynthesis of triglycerides is also known as the phosphatidic acid pathway, and it is mainly associated with the liver and adipose tissue. All membrane-localized enzymes are coloured dark green in the image. First, dihydroxyacetone phosphate (or glycerone phosphate) from glycolysis is used by the cytosolic enzyme glycerol-3-phosphate dehydrogenase [NAD(+)] to synthesize sn-glycerol 3-phosphate. Second, the mitochondrial outer membrane enzyme glycerol-3-phosphate acyltransferase esterifies an acyl-group to the sn-1 position of sn-glycerol 3-phosphate to form 1-acyl-sn-glycerol 3-phosphate (lysophosphatidic acid or LPA). The next three steps are localized to the endoplasmic reticulum membrane. The enzyme 1-acyl-sn-glycerol-3-phosphate acyltransferase converts LPA into phosphatidic acid (1,2-diacyl-sn-glycerol 3-phosphate) by esterifying an acyl-group to the sn-2 position of the glycerol backbone. Next, magnesium-dependent phosphatidate phosphatase catalyzes the conversion of phosphatidic acid into diacylglycerol. Last, the enzyme diacylglycerol O-acyltransferase synthesizes triacylglycerol from diacylglycerol and a fatty acyl-CoA.

## Proteins
Glycerol-3-phosphate dehydrogenase [NAD(+)], cytoplasmic (GPD1, Q5EA88)

## Metabolites
Adrenoyl-CoA; Coenzyme A; DG(18:4(6Z,9Z,12Z,15Z)/22:4(7Z,10Z,13Z,16Z)/0:0); Dihydroxyacetone phosphate; Eicosapentaenoyl-CoA; Glycerol 3-phosphate; Hydrogen Ion; LysoPA(18:4(6Z,9Z,12Z,15Z)/0:0); NAD; NADH; PA(18:4(6Z,9Z,12Z,15Z)/22:4(7Z,10Z,13Z,16Z)); Phosphate; Stearidonoyl-CoA; TG(18:4(6Z,9Z,12Z,15Z)/22:4(7Z,10Z,13Z,16Z)/20:5(5Z,8Z,11Z,14Z,17Z)); Water

## Reactions among these elements
1. Dihydroxyacetone phosphate + NADH => Glycerol 3-phosphate + NAD; enzyme: Glycerol-3-phosphate dehydrogenase [NAD(+)], cytoplasmic (GPD1)
2. Stearidonoyl-CoA + Glycerol 3-phosphate => Coenzyme A + LysoPA(18:4(6Z,9Z,12Z,15Z)/0:0); enzyme: Glycerol-3-phosphate acyltransferase (GNPAT)
3. LysoPA(18:4(6Z,9Z,12Z,15Z)/0:0) + Adrenoyl-CoA => Coenzyme A + PA(18:4(6Z,9Z,12Z,15Z)/22:4(7Z,10Z,13Z,16Z)); enzyme: 1-Acyl-sn-glycerol-3-phosphate acyltransferase (AGPAT1)
4. PA(18:4(6Z,9Z,12Z,15Z)/22:4(7Z,10Z,13Z,16Z)) + Water => DG(18:4(6Z,9Z,12Z,15Z)/22:4(7Z,10Z,13Z,16Z)/0:0) + Phosphate; enzyme: Phosphatidate phosphatase
5. DG(18:4(6Z,9Z,12Z,15Z)/22:4(7Z,10Z,13Z,16Z)/0:0) + Eicosapentaenoyl-CoA => TG(18:4(6Z,9Z,12Z,15Z)/22:4(7Z,10Z,13Z,16Z)/20:5(5Z,8Z,11Z,14Z,17Z)) + Coenzyme A; enzyme: Diacylglycerol O-acyltransferase

## References
PMID 16305752, PMID 16276094, PMID 11860120, PMID 19393038, PMID 11827942, PMID 12077321